One subsystem of Lactobacillus fermentum strain 39 (Tjmoutinho/Lactobacillus), a genome-scale metabolic model of Limosilactobacillus fermentum: 15 reactions and 11 genes.
The model file names no subsystems; reactions are grouped by the subsystem or pathway that their identifiers have in BiGG, VMH, KEGG or MetaCyc, so a group may be only a fragment of its pathway.

reaction | equation | compartment | EC | gene rule | PMID
UDPglucose 4-epimerase | UDP-glucose ⇌ UDP-galactose | cytosol | 5.1.3.2 | 1613__SBML_DOT-SBML_DOT__peg_._829 or 1613__SBML_DOT-SBML_DOT__peg_._917 | -
UDP-D-galactopyranose furanomutase | UDP-galactose ⇌ UDP-D-galacto-1,4-furanose | cytosol | 5.4.99.9 | 1613__SBML_DOT-SBML_DOT__peg_._419 | -
UTP:alpha-D-galactose-1-phosphate uridylyltransferase | UTP + D-Galactose 1-phosphate ⇌ PPi + UDP-galactose | cytosol | 2.7.7.10 | 1613__SBML_DOT-SBML_DOT__peg_._1861 | -
D-Galactose 6-phosphate ketol-isomerase | 6-Phospho-D-galactose ⇌ D-Tagatose 6-phosphate | cytosol | 5.3.1.26 | 1613__SBML_DOT-SBML_DOT__peg_._1490 | -
UTP:D-Tagatose 6-phosphate 1-phosphotransferase | UTP + D-Tagatose 6-phosphate ⇌ UDP + H+ + D-Tagatose 1,6-biphosphate | cytosol | 2.7.1.11 | 1613__SBML_DOT-SBML_DOT__peg_._1470 or 1613__SBML_DOT-SBML_DOT__peg_._1550 | -
CTP:D-Tagatose 6-phosphate 1-phosphotransferase | CTP + D-Tagatose 6-phosphate ⇌ H+ + CDP + D-Tagatose 1,6-biphosphate | cytosol | 2.7.1.11 | 1613__SBML_DOT-SBML_DOT__peg_._1470 or 1613__SBML_DOT-SBML_DOT__peg_._1550 | -
ATP:D-tagatose-6-phosphate 1-phosphotransferase | ATP + D-Tagatose 6-phosphate ⇌ ADP + H+ + D-Tagatose 1,6-biphosphate | cytosol | 2.7.1.11, 2.7.1.144, 2.7.1.56 | (1613__SBML_DOT-SBML_DOT__peg_._1470 or 1613__SBML_DOT-SBML_DOT__peg_._1550) or 1613__SBML_DOT-SBML_DOT__peg_._1860 | -
ITP:D-Tagatose 6-phosphate 1-phosphotransferase | ITP + D-Tagatose 6-phosphate ⇌ H+ + IDP + D-Tagatose 1,6-biphosphate | cytosol | 2.7.1.11 | 1613__SBML_DOT-SBML_DOT__peg_._1470 or 1613__SBML_DOT-SBML_DOT__peg_._1550 | -
a-galactosidase (stachyose) | H2O + Stachyose → Galactose + Melitose | cytosol | 3.2.1.22 | 1613__SBML_DOT-SBML_DOT__peg_._1863 | -
melibiose galactohydrolase | H2O + Melibiose ⇌ D-Glucose + Galactose | cytosol | 3.2.1.22 | 1613__SBML_DOT-SBML_DOT__peg_._1863 | -
ATP:D-galactose 1-phosphotransferase | ATP + Galactose ⇌ ADP + H+ + D-Galactose 1-phosphate | cytosol | 2.7.1.6 | 1613__SBML_DOT-SBML_DOT__peg_._1860 | -
Raffinose galactohydrolase | H2O + Melitose → Sucrose + Galactose | cytosol | 3.2.1.22 | 1613__SBML_DOT-SBML_DOT__peg_._1863 | -
sucrose glucohydrolase | H2O + Sucrose → D-Glucose + D-Fructose | cytosol | 3.2.1.10, 3.2.1.20, 3.2.1.48 | 1613__SBML_DOT-SBML_DOT__peg_._717 | -
2-dehydro-3-deoxy-D-galactonate-6-phosphate D-glyceraldehyde-3-phosphate-lyase (pyruvate-forming) | 2-Dehydro-3-deoxy-D-galactonate 6-phosphate ⇌ Pyruvate + Glyceraldehyde3-phosphate | cytosol | 4.1.2.21, 4.1.2.55 | 1613__SBML_DOT-SBML_DOT__peg_._1554 | -
rxn03838 | H2O + Manninotriose → Galactose + Melibiose | cytosol | 3.2.1.22 | 1613__SBML_DOT-SBML_DOT__peg_._1863 | -

Subsystem: Galactose metabolism